Fructose and mannose metabolism in Megamonas hypermegale ART12/1
Subsystem of AGORA 1.03 Megamonas hypermegale ART12/1, a genome-scale metabolic model of Megamonas hypermegale ART12/1. It holds 10 reactions and 16 genes.

- D-Fructose 1-phosphate <=> Dihydroxyacetone phosphate + D-Glyceraldehyde in the cytosol. D-Fructose 1-Phosphate D-Glyceraldehyde-3-Phosphate-Lyase (EC 4.1.2.13), encoded by 657316.3.peg.1511 or 657316.3.peg.1785 or (657316.3.peg.2335 and 657316.3.peg.2336) or 657316.3.peg.407.
- L-Rhamnulose 1-phosphate <=> Dihydroxyacetone phosphate + (S)-lactaldehyde in the cytosol. Rhamnulose-1-phosphate aldolase (EC 4.1.2.19), encoded by 657316.3.peg.2695.
- L-fucose <=> L-fuculose in the cytosol. L-fucose isomerase (EC 5.3.1.3), encoded by 657316.3.peg.725 and 657316.3.peg.726.
- ATP + L-fuculose => ADP + L-Fuculose 1-phosphate + H+ in the cytosol. L-fuculokinase (EC 2.7.1.51), encoded by 657316.3.peg.723.
- ATP + D-Fructose => ADP + D-Fructose 6-phosphate + H+ in the cytosol. Hexokinase (D-Fructose:ATP) (EC 2.7.1.1, 2.7.1.4), no gene assigned.
- D-Mannitol 1-phosphate + NAD+ <=> D-Fructose 6-phosphate + H+ + NADH in the cytosol. mannitol-1-phosphate 5-dehydrogenase (EC 1.1.1.17), encoded by 657316.3.peg.2713.
- D-Mannose 6-phosphate <=> D-Fructose 6-phosphate in the cytosol. Mannose-6-Phosphate Isomerase (EC 5.3.1.8), encoded by 657316.3.peg.2098.
- NAD+ + D-Sorbitol 6-phosphate <=> D-Fructose 6-phosphate + H+ + NADH in the cytosol. sorbitol-6-phosphate dehydrogenase (EC 1.1.1.140), encoded by 657316.3.peg.1377 or 657316.3.peg.1775.
- D-Mannose 1-phosphate <=> D-Mannose 6-phosphate in the cytosol. Phosphomannomutase (EC 5.4.2.8), encoded by 657316.3.peg.137 or 657316.3.peg.1537.
- ATP + L-Rhamnulose => ADP + H+ + L-Rhamnulose 1-phosphate in the cytosol. rhamnulokinase (EC 2.7.1.5), encoded by 657316.3.peg.722.

Genes: 657316.3.peg.1511, 657316.3.peg.1785, 657316.3.peg.2335, 657316.3.peg.2336, 657316.3.peg.407, 657316.3.peg.725, 657316.3.peg.726, 657316.3.peg.723, 657316.3.peg.2713, 657316.3.peg.2098, 657316.3.peg.137, 657316.3.peg.1537, 657316.3.peg.722, 657316.3.peg.2695, 657316.3.peg.1377, 657316.3.peg.1775